Purine metabolism - Bacillus amyloliquefaciens DSM 7
KEGG pathway bao00230
Organism: Bacillus amyloliquefaciens DSM 7 (Prokaryotes > Bacteria > Bacilli > Bacillus)
The steps and any description are KEGG's general ones. This genome's genes are matched to them by orthology.
Class: Metabolism > Nucleotide metabolism

[De novo purine biosynthesis, PRPP + glutamine => IMP (module M00048, complete in this genome)]
1) 5-Phospho-alpha-D-ribose 1-diphosphate + L-Glutamine => 5-Phosphoribosylamine. 5-Phosphoribosylamine + Diphosphate + L-Glutamate <=> L-Glutamine + 5-Phospho-alpha-D-ribose 1-diphosphate + H2O (R01072, EC 2.4.2.14). Catalysed by amidophosphoribosyltransferase: purF (BAMF_0643).
2) 5-Phosphoribosylamine => 5'-Phosphoribosylglycinamide. ATP + 5-Phosphoribosylamine + Glycine <=> ADP + Orthophosphate + 5'-Phosphoribosylglycinamide (R04144, EC 6.3.4.13). Catalysed by phosphoribosylamine---glycine ligase: purD (BAMF_0647).
3) 5'-Phosphoribosylglycinamide => 5'-Phosphoribosyl-N-formylglycinamide. 10-Formyltetrahydrofolate + 5'-Phosphoribosylglycinamide <=> Tetrahydrofolate + 5'-Phosphoribosyl-N-formylglycinamide (R04325, EC 2.1.2.2). Catalysed by phosphoribosylglycinamide formyltransferase 1: purN (BAMF_0645). Alternatively: Formate + ATP + 5'-Phosphoribosylglycinamide <=> ADP + Orthophosphate + 5'-Phosphoribosyl-N-formylglycinamide (R06974, EC 6.3.1.21). Catalysed by phosphoribosylglycinamide formyltransferase 2: purT (BAMF_0211).
4) 5'-Phosphoribosyl-N-formylglycinamide => 2-(Formamido)-N1-(5'-phosphoribosyl)acetamidine. ATP + 5'-Phosphoribosyl-N-formylglycinamide + L-Glutamine + H2O <=> ADP + Orthophosphate + 2-(Formamido)-N1-(5'-phosphoribosyl)acetamidine + L-Glutamate (R04463, EC 6.3.5.3). Catalysed by phosphoribosylformylglycinamidine synthase subunit PurS: purS (BAMF_0640); phosphoribosylformylglycinamidine synthase subunit PurQ / glutaminase: purQ (BAMF_0641); phosphoribosylformylglycinamidine synthase subunit PurL: purL (BAMF_0642).
5) 2-(Formamido)-N1-(5'-phosphoribosyl)acetamidine => Aminoimidazole ribotide. ATP + 2-(Formamido)-N1-(5'-phosphoribosyl)acetamidine <=> ADP + Orthophosphate + Aminoimidazole ribotide (R04208, EC 6.3.3.1). Catalysed by phosphoribosylformylglycinamidine cyclo-ligase: purM (BAMF_0644).
6) Aminoimidazole ribotide => 5-Carboxyamino-1-(5-phospho-D-ribosyl)imidazole. ATP + Aminoimidazole ribotide + HCO3- <=> ADP + Orthophosphate + 5-Carboxyamino-1-(5-phospho-D-ribosyl)imidazole (R07404, EC 6.3.4.18). Catalysed by 5-(carboxyamino)imidazole ribonucleotide synthase: purK (BAMF_0637).
7) 5-Carboxyamino-1-(5-phospho-D-ribosyl)imidazole <=> 1-(5-Phospho-D-ribosyl)-5-amino-4-imidazolecarboxylate (R07405, EC 5.4.99.18). Catalysed by 5-(carboxyamino)imidazole ribonucleotide mutase: purE (BAMF_0636).
8) 1-(5-Phospho-D-ribosyl)-5-amino-4-imidazolecarboxylate <=> 1-(5'-Phosphoribosyl)-5-amino-4-(N-succinocarboxamide)-imidazole. ATP + 1-(5-Phospho-D-ribosyl)-5-amino-4-imidazolecarboxylate + L-Aspartate <=> ADP + Orthophosphate + 1-(5'-Phosphoribosyl)-5-amino-4-(N-succinocarboxamide)-imidazole (R04591, EC 6.3.2.6). Catalysed by phosphoribosylaminoimidazole-succinocarboxamide synthase: purC (BAMF_0639).
9) 1-(5'-Phosphoribosyl)-5-amino-4-(N-succinocarboxamide)-imidazole <=> 1-(5'-Phosphoribosyl)-5-amino-4-imidazolecarboxamide. 1-(5'-Phosphoribosyl)-5-amino-4-(N-succinocarboxamide)-imidazole <=> Fumarate + 1-(5'-Phosphoribosyl)-5-amino-4-imidazolecarboxamide (R04559, EC 4.3.2.2). Catalysed by adenylosuccinate lyase: purB (BAMF_0638).
10) 1-(5'-Phosphoribosyl)-5-amino-4-imidazolecarboxamide => 1-(5'-Phosphoribosyl)-5-formamido-4-imidazolecarboxamide. 10-Formyltetrahydrofolate + 1-(5'-Phosphoribosyl)-5-amino-4-imidazolecarboxamide <=> Tetrahydrofolate + 1-(5'-Phosphoribosyl)-5-formamido-4-imidazolecarboxamide (R04560, EC 2.1.2.3). Catalysed by phosphoribosylaminoimidazolecarboxamide formyltransferase / IMP cyclohydrolase: purH (BAMF_0646).
11) 1-(5'-Phosphoribosyl)-5-formamido-4-imidazolecarboxamide <=> IMP. IMP + H2O <=> 1-(5'-Phosphoribosyl)-5-formamido-4-imidazolecarboxamide (R01127, EC 3.5.4.10). Catalysed by phosphoribosylaminoimidazolecarboxamide formyltransferase / IMP cyclohydrolase: purH.

[Guanine ribonucleotide biosynthesis, IMP => GDP,GTP (module M00050, complete in this genome)]
1) IMP => Xanthosine 5'-phosphate. IMP + NAD+ + H2O <=> Xanthosine 5'-phosphate + NADH + H+ (R01130, EC 1.1.1.205). Catalysed by IMP dehydrogenase: guaB (BAMF_0009).
2) Xanthosine 5'-phosphate => GMP. ATP + Xanthosine 5'-phosphate + Ammonia <=> AMP + Diphosphate + GMP (R01230, EC 6.3.5.2). Catalysed by GMP synthase (glutamine-hydrolysing): guaA (BAMF_0628). Alternatively: ATP + Xanthosine 5'-phosphate + L-Glutamine + H2O <=> AMP + Diphosphate + GMP + L-Glutamate (R01231, EC 6.3.5.2). Catalysed by GMP synthase (glutamine-hydrolysing): guaA.
3) GMP <=> GDP. ATP + GMP <=> ADP + GDP (R00332, EC 2.7.4.8). Catalysed by guanylate kinase: gmk (BAMF_1640).
4) GDP <=> GTP. ATP + GDP <=> ADP + GTP (R00330, EC 2.7.4.6). Catalysed by nucleoside-diphosphate kinase: ndk (BAMF_2174).

[Adenine ribonucleotide biosynthesis, IMP => ADP,ATP (module M00049, complete in this genome)]
1) IMP => N6-(1,2-Dicarboxyethyl)-AMP. GTP + IMP + L-Aspartate <=> GDP + Orthophosphate + N6-(1,2-Dicarboxyethyl)-AMP (R01135, EC 6.3.4.4). Catalysed by adenylosuccinate synthase: purA (BAMF_3860).
2) N6-(1,2-Dicarboxyethyl)-AMP => AMP. N6-(1,2-Dicarboxyethyl)-AMP <=> Fumarate + AMP (R01083, EC 4.3.2.2). Catalysed by adenylosuccinate lyase: purB.
3) AMP <=> ADP. ATP + AMP <=> 2 ADP (R00127, EC 2.7.4.3). Catalysed by adenylate kinase: adk (BAMF_0137).
4) ADP <=> ATP. ATP + NDP <=> ADP + Nucleoside triphosphate (R00331, EC 2.7.4.6). Catalysed by nucleoside-diphosphate kinase: ndk.

[Deoxyribonucleotide biosynthesis, ADP/GDP/CDP/UDP => dATP/dGTP/dCTP/dUTP (module M00053, complete in this genome)]
1) ADP => dADP. dADP + Thioredoxin disulfide + H2O <=> Thioredoxin + ADP (R02017, EC 1.17.4.1). Catalysed by ribonucleoside-diphosphate reductase alpha chain: nrdE1 (BAMF_0912), nrdE2 (BAMF_0914), nrdE (BAMF_1807); ribonucleoside-diphosphate reductase beta chain: nrdF1 (BAMF_0915), nrdF3 (BAMF_1808).
2) dADP <=> dATP. ATP + dADP <=> ADP + dATP (R01137, EC 2.7.4.6). Catalysed by nucleoside-diphosphate kinase: ndk.
3) New starting compound: GDP => dGDP. dGDP + Thioredoxin disulfide + H2O <=> GDP + Thioredoxin (R02019, EC 1.17.4.1). Catalysed by ribonucleoside-diphosphate reductase alpha chain: nrdE1, nrdE2, nrdE; ribonucleoside-diphosphate reductase beta chain: nrdF1, nrdF3.
4) dGDP <=> dGTP. ATP + dGDP <=> ADP + dGTP (R01857, EC 2.7.4.6). Catalysed by nucleoside-diphosphate kinase: ndk.
5) New starting compound: CDP => dCDP. dCDP + Thioredoxin disulfide + H2O <=> Thioredoxin + CDP (R02024, EC 1.17.4.1). Catalysed by ribonucleoside-diphosphate reductase alpha chain: nrdE1, nrdE2, nrdE; ribonucleoside-diphosphate reductase beta chain: nrdF1, nrdF3.
6) dCDP => dCTP. ATP + dCDP <=> ADP + dCTP (R02326, EC 2.7.4.6). Catalysed by nucleoside-diphosphate kinase: ndk.
7) New starting compound: UDP => dUDP. dUDP + Thioredoxin disulfide + H2O <=> Thioredoxin + UDP (R02018, EC 1.17.4.1). Catalysed by ribonucleoside-diphosphate reductase alpha chain: nrdE1, nrdE2, nrdE; ribonucleoside-diphosphate reductase beta chain: nrdF1, nrdF3.
8) dUDP => dUTP. ATP + dUDP <=> ADP + dUTP (R02331, EC 2.7.4.6). Catalysed by nucleoside-diphosphate kinase: ndk.

[Adenine ribonucleotide degradation, AMP => Urate (module M00958, partly present)]
1) AMP => IMP. Reaction R00181. No gene is listed for this step.
2) IMP => Inosine. IMP + H2O <=> Inosine + Orthophosphate (R01126, EC 3.1.3.5). Catalysed by 5'-nucleotidase: yhcR (BAMF_1015), yunD (BAMF_3039); 2',3'-cyclic-nucleotide 2'-phosphodiesterase / 3'-nucleotidase / 5'-nucleotidase: yfkN (BAMF_0752).
3) From the substrate of step 1: AMP => Adenosine. AMP + H2O <=> Adenosine + Orthophosphate (R00183, EC 3.1.3.5). Catalysed by 5'-nucleotidase: yhcR, yunD; 2',3'-cyclic-nucleotide 2'-phosphodiesterase / 3'-nucleotidase / 5'-nucleotidase: yfkN.
4) Adenosine => Inosine. Adenosine + H2O <=> Inosine + Ammonia (R01560, EC 3.5.4.4). Catalysed by purine-nucleoside/S-methyl-5'-thioadenosine phosphorylase / adenosine deaminase: ylmD (BAMF_1608).
5) Inosine <=> Hypoxanthine. Inosine + Orthophosphate <=> Hypoxanthine + alpha-D-Ribose 1-phosphate (R01863, EC 2.4.2.1). Catalysed by purine-nucleoside phosphorylase: pupG (BAMF_2244); purine-nucleoside phosphorylase: deoD (BAMF_2038); purine-nucleoside/S-methyl-5'-thioadenosine phosphorylase / adenosine deaminase: ylmD.
6) Hypoxanthine => Xanthine. Reaction R01768 or R01769. No gene is listed for this step.
7) Xanthine => Urate. Reaction R02103 or R02107. No gene is listed for this step.

[Guanine ribonucleotide degradation, GMP => Urate (module M00959, partly present)]
1) GMP => Guanosine. GMP + H2O <=> Guanosine + Orthophosphate (R01227, EC 3.1.3.5). Catalysed by 5'-nucleotidase: yhcR, yunD; 2',3'-cyclic-nucleotide 2'-phosphodiesterase / 3'-nucleotidase / 5'-nucleotidase: yfkN.
2) Guanosine <=> Guanine. Guanosine + Orthophosphate <=> Guanine + alpha-D-Ribose 1-phosphate (R02147, EC 2.4.2.1). Catalysed by purine-nucleoside phosphorylase: pupG; purine-nucleoside phosphorylase: deoD; purine-nucleoside/S-methyl-5'-thioadenosine phosphorylase / adenosine deaminase: ylmD.
3) Guanine => Xanthine. Reaction R01676. No gene is listed for this step.
4) Xanthine => Urate. Reaction R02103 or R02107. No gene is listed for this step.

[Further reactions]
* (S)-Allantoin <=> Allantoate. (S)-Allantoin + H2O <=> Allantoate (R02425, EC 3.5.2.5). Catalysed by allantoinase: pucH (BAMF_3043).
* D-Ribose 5-phosphate => 5-Phospho-alpha-D-ribose 1-diphosphate. ATP + D-Ribose 5-phosphate <=> AMP + 5-Phospho-alpha-D-ribose 1-diphosphate (R01049, EC 2.7.6.1). Catalysed by ribose-phosphate pyrophosphokinase: prs (BAMF_0051).
* 1-(5'-Phosphoribosyl)-5-amino-4-imidazolecarboxamide <=> 5-Amino-4-imidazolecarboxyamide. 1-(5'-Phosphoribosyl)-5-amino-4-imidazolecarboxamide + Diphosphate <=> 5-Amino-4-imidazolecarboxyamide + 5-Phospho-alpha-D-ribose 1-diphosphate (R04378, EC 2.4.2.7). Catalysed by adenine phosphoribosyltransferase: apt (BAMF_2571).
* Adenine => Hypoxanthine. Adenine + H2O <=> Hypoxanthine + Ammonia (R01244, EC 3.5.4.2). Catalysed by adenine deaminase: yerA (BAMF_0651), adeC (BAMF_1526).
* Hypoxanthine => IMP. IMP + Diphosphate <=> Hypoxanthine + 5-Phospho-alpha-D-ribose 1-diphosphate (R01132, EC 2.4.2.8). Catalysed by hypoxanthine phosphoribosyltransferase: hprT (BAMF_0068).
* Adenine <=> Deoxyadenosine. Deoxyadenosine + Orthophosphate <=> Adenine + 2-Deoxy-D-ribose 1-phosphate (R02557, EC 2.4.2.1). Catalysed by purine-nucleoside phosphorylase: pupG; purine-nucleoside phosphorylase: deoD.
* Deoxyadenosine => dAMP. ATP + Deoxyadenosine <=> ADP + dAMP (R02089, EC 2.7.1.76). Catalysed by deoxyadenosine/deoxycytidine kinase: dck (BAMF_0015).
* dAMP <=> dADP. ATP + dAMP <=> ADP + dADP (R01547, EC 2.7.4.3). Catalysed by adenylate kinase: adk.
* dAMP <=> Deoxyadenosine. dAMP + H2O <=> Deoxyadenosine + Orthophosphate (R02088, EC 3.1.3.5). Catalysed by 5'-nucleotidase: yhcR, yunD; 2',3'-cyclic-nucleotide 2'-phosphodiesterase / 3'-nucleotidase / 5'-nucleotidase: yfkN.
* Deoxyinosine <=> Hypoxanthine. Deoxyinosine + Orthophosphate <=> Hypoxanthine + 2-Deoxy-D-ribose 1-phosphate (R02748, EC 2.4.2.1). Catalysed by purine-nucleoside phosphorylase: pupG; purine-nucleoside phosphorylase: deoD.
* AMP <=> Adenine. AMP + Diphosphate <=> Adenine + 5-Phospho-alpha-D-ribose 1-diphosphate (R00190, EC 2.4.2.7). Catalysed by adenine phosphoribosyltransferase: apt.
* Adenosine <=> Adenine. Adenosine + Orthophosphate <=> Adenine + alpha-D-Ribose 1-phosphate (R01561, EC 2.4.2.1). Catalysed by purine-nucleoside phosphorylase: pupG; purine-nucleoside phosphorylase: deoD; purine-nucleoside/S-methyl-5'-thioadenosine phosphorylase / adenosine deaminase: ylmD.
* Xanthine => Xanthosine 5'-phosphate. Xanthosine 5'-phosphate + Diphosphate <=> Xanthine + 5-Phospho-alpha-D-ribose 1-diphosphate (R02142, EC 2.4.2.22, 2.4.2.8). Catalysed by hypoxanthine phosphoribosyltransferase: hprT; xanthine phosphoribosyltransferase: xpt (BAMF_2111).
* Xanthosine 5'-phosphate => Xanthosine. Xanthosine 5'-phosphate + H2O <=> Xanthosine + Orthophosphate (R02719, EC 3.1.3.5). Catalysed by 5'-nucleotidase: yhcR, yunD; 2',3'-cyclic-nucleotide 2'-phosphodiesterase / 3'-nucleotidase / 5'-nucleotidase: yfkN.
* Xanthosine <=> Xanthine. Xanthosine + Orthophosphate <=> Xanthine + alpha-D-Ribose 1-phosphate (R02297, EC 2.4.2.1). Catalysed by purine-nucleoside phosphorylase: pupG; purine-nucleoside phosphorylase: deoD.
* Allantoate => (S)-Ureidoglycine. Allantoate + H2O <=> (S)-Ureidoglycine + Ammonia + CO2 (R02423, EC 3.5.3.9). Catalysed by allantoate deiminase: pucF (BAMF_3048).
* Urea => HCO3- + Ammonia. Urea + 2 H2O <=> HCO3- + 2 Ammonia (R13420, EC 3.5.1.5). Catalysed by urease subunit alpha: ureC (BAMF_3504); urease subunit beta: ureB (BAMF_3505); urease subunit gamma: ureA (BAMF_3506).
* (S)-Ureidoglycine => Glycine + Oxalureate. (S)-Ureidoglycine + Glyoxylate <=> Glycine + Oxalureate (R10908, EC 2.6.1.112). Catalysed by (S)-ureidoglycine---glyoxylate transaminase: pucG (BAMF_3047).
* GMP => IMP. IMP + Ammonia + NADP+ <=> GMP + NADPH + H+ (R01134, EC 1.7.1.7). Catalysed by GMP reductase: guaC (BAMF_3009).
* Guanine => GMP. GMP + Diphosphate <=> Guanine + 5-Phospho-alpha-D-ribose 1-diphosphate (R01229, EC 2.4.2.22, 2.4.2.8). Catalysed by hypoxanthine phosphoribosyltransferase: hprT; xanthine phosphoribosyltransferase: xpt.
* dGTP => dGMP. dGTP + H2O <=> dGMP + Diphosphate (R01855, EC 3.6.1.-). Catalysed by XTP/dITP diphosphohydrolase: ysnA (BAMF_2642).
* dGMP <=> Deoxyguanosine. dGMP + H2O <=> Deoxyguanosine + Orthophosphate (R01968, EC 3.1.3.5). Catalysed by 5'-nucleotidase: yhcR, yunD; 2',3'-cyclic-nucleotide 2'-phosphodiesterase / 3'-nucleotidase / 5'-nucleotidase: yfkN.
* Deoxyguanosine <=> dGMP. ATP + Deoxyguanosine <=> ADP + dGMP (R01967, EC 2.7.1.113). Catalysed by deoxyguanosine kinase: dgk (BAMF_0016).
* dGMP <=> dGDP. ATP + dGMP <=> ADP + dGDP (R02090, EC 2.7.4.8). Catalysed by guanylate kinase: gmk.
* N6-Succino-2-amino-2'-deoxyadenylate => dZMP. N6-Succino-2-amino-2'-deoxyadenylate <=> dZMP + Fumarate (R12851, EC 4.3.2.2). Catalysed by adenylosuccinate lyase: purB.
* dZMP => dZDP. dZMP + ATP <=> dZDP + ADP (R12852, EC 2.7.4.8). Catalysed by guanylate kinase: gmk.
* dZDP => dZTP. dZDP + ATP <=> dZTP + ADP (R12853, EC 2.7.4.6). Catalysed by nucleoside-diphosphate kinase: ndk.
* Deoxyguanosine <=> Guanine. Deoxyguanosine + Orthophosphate <=> Guanine + 2-Deoxy-D-ribose 1-phosphate (R01969, EC 2.4.2.1). Catalysed by purine-nucleoside phosphorylase: pupG; purine-nucleoside phosphorylase: deoD.
* GTP => Guanosine 3'-diphosphate 5'-triphosphate. ATP + GTP <=> AMP + Guanosine 3'-diphosphate 5'-triphosphate (R00429, EC 2.7.6.5). Catalysed by GTP diphosphokinase / guanosine-3',5'-bis(diphosphate) 3'-diphosphatase: relA (BAMF_2570); GTP pyrophosphokinase: yjbM (BAMF_1234), ywaC (BAMF_3679).
* Guanosine 3',5'-bis(diphosphate) <=> GDP. Guanosine 3',5'-bis(diphosphate) + H2O <=> GDP + Diphosphate (R00336, EC 3.1.7.2). Catalysed by GTP diphosphokinase / guanosine-3',5'-bis(diphosphate) 3'-diphosphatase: relA.
* IDP <=> ITP. ATP + IDP <=> ADP + ITP (R00722, EC 2.7.4.6). Catalysed by nucleoside-diphosphate kinase: ndk.
* ITP => IMP. ITP + H2O <=> IMP + Diphosphate (R00720, EC 3.6.1.66). Catalysed by XTP/dITP diphosphohydrolase: ysnA.
* ADP-ribose => D-Ribose 5-phosphate. ADP-ribose + H2O <=> AMP + D-Ribose 5-phosphate (R01054, EC 3.6.1.13, 3.6.1.-). Catalysed by ADP-ribose diphosphatase: nudF (BAMF_2258).
* alpha-D-Ribose 1-phosphate <=> D-Ribose 5-phosphate (R01057, EC 5.4.2.2, 5.4.2.7). Catalysed by phosphoglucomutase: pgcA (BAMF_1027); phosphopentomutase: drm (BAMF_2245).
* XTP => Xanthosine 5'-phosphate. XTP + H2O <=> Xanthosine 5'-phosphate + Diphosphate (R02720, EC 3.6.1.66). Catalysed by XTP/dITP diphosphohydrolase: ysnA.
* dIDP <=> dITP. ATP + dIDP <=> ADP + dITP (R03530, EC 2.7.4.6). Catalysed by nucleoside-diphosphate kinase: ndk.
* dITP => 2'-Deoxyinosine 5'-phosphate. dITP + H2O <=> 2'-Deoxyinosine 5'-phosphate + Diphosphate (R03531, EC 3.6.1.66). Catalysed by XTP/dITP diphosphohydrolase: ysnA.
* 2',3'-Cyclic AMP => 3'-AMP. 2',3'-Cyclic AMP + H2O <=> 3'-AMP (R03537, EC 3.1.4.16). Catalysed by 2',3'-cyclic-nucleotide 2'-phosphodiesterase / 3'-nucleotidase / 5'-nucleotidase: yfkN; 2',3'-cyclic-nucleotide 2'-phosphodiesterase: ymdB (BAMF_1769).
* 3'-AMP => Adenosine. 3'-AMP + H2O <=> Adenosine + Orthophosphate (R01562, EC 3.1.3.6). Catalysed by 2',3'-cyclic-nucleotide 2'-phosphodiesterase / 3'-nucleotidase / 5'-nucleotidase: yfkN.
* 2',3'-Cyclic GMP => Guanosine 3'-phosphate. 2',3'-Cyclic GMP + H2O <=> Guanosine 3'-phosphate (R05135, EC 3.1.4.16). Catalysed by 2',3'-cyclic-nucleotide 2'-phosphodiesterase / 3'-nucleotidase / 5'-nucleotidase: yfkN; 2',3'-cyclic-nucleotide 2'-phosphodiesterase: ymdB.
* Guanosine 3'-phosphate => Guanosine. Guanosine 3'-phosphate + H2O <=> Guanosine + Orthophosphate (R02148, EC 3.1.3.6). Catalysed by 2',3'-cyclic-nucleotide 2'-phosphodiesterase / 3'-nucleotidase / 5'-nucleotidase: yfkN.
* Sulfate => Adenylyl sulfate. ATP + Sulfate <=> Diphosphate + Adenylyl sulfate (R00529, EC 2.7.7.4). Catalysed by sulfate adenylyltransferase: sat (BAMF_1630).
* Adenylyl sulfate => 3'-Phosphoadenylyl sulfate. ATP + Adenylyl sulfate <=> ADP + 3'-Phosphoadenylyl sulfate (R00509, EC 2.7.1.25). Catalysed by adenylylsulfate kinase: cysC (BAMF_1631).

[Modules complete in this genome]
* De novo purine biosynthesis, PRPP + glutamine => IMP (M00048)
* Adenine ribonucleotide biosynthesis, IMP => ADP,ATP (M00049)
* Guanine ribonucleotide biosynthesis, IMP => GDP,GTP (M00050)
* Deoxyribonucleotide biosynthesis, ADP/GDP/CDP/UDP => dATP/dGTP/dCTP/dUTP (M00053)
* PRPP biosynthesis, ribose-5P => PRPP (M00005)
